One subsystem of MYb121 (Mvgnu/glyclact), a genome-scale metabolic model of an organism or community that the file does not name: 9 reactions and 13 genes.
The model file names no subsystems; reactions are grouped by the subsystem or pathway that their identifiers have in BiGG, VMH, KEGG or MetaCyc, so a group may be only a fragment of its pathway.

1. Glycolaldehyde dehydrogenase, EC 1.2.1.21
   Glycolaldehyde + H2O + NAD+ -> Glycolate + 2 H+ + NADH  (cytosol)
   Genes: IDEJOOOH_00269 or IDEJOOOH_01867 or IDEJOOOH_04522
   Rhea 20001, 20002; KEGG R01333; MetaNetX MNXR100060

2. Aminomethyltransferase, EC 2.1.2.10
   5-Formyltetrahydrofolate + H+ -> H2O + 5,10-Methenyltetrahydrofolate  (cytosol)
   Genes: IDEJOOOH_02274
   Rhea 34767, 34768; KEGG R02300; MetaNetX MNXR99614

3. Methenyltetrahydrofolate cyclohydrolase, EC 1.5.1.15, 3.5.4.9
   H2O + 5,10-Methenyltetrahydrofolate <-> 10-Formyltetrahydrofolate + H+  (cytosol)
   Genes: IDEJOOOH_01243
   Rhea 23700, 23701; KEGG R01655; MetaNetX MNXR101748

4. Formyltetrahydrofolate deformylase, EC 3.5.1.10
   10-Formyltetrahydrofolate + H2O -> Formate + H+ + 5,6,7,8-Tetrahydrofolate  (cytosol)
   Genes: IDEJOOOH_01617
   Rhea 19833, 19834; KEGG R00944; MetaNetX MNXR99669

5. Glycine Cleavage System, EC 1.4.4.2, 1.8.1.4, 2.1.2.10
   Glycine + NAD+ + 5,6,7,8-Tetrahydrofolate -> CO2 + 5,10-Methylenetetrahydrofolate + NADH + Ammonium  (cytosol)
   Genes: IDEJOOOH_02265 and IDEJOOOH_02266 and IDEJOOOH_02267 and IDEJOOOH_03520
   Rhea 27758, 27759; KEGG R01221; MetaNetX MNXR100330

6. Methylenetetrahydrofolate dehydrogenase (NADP), EC 1.5.1.5
   5,10-Methylenetetrahydrofolate + NADP+ <-> 5,10-Methenyltetrahydrofolate + NADPH  (cytosol)
   Genes: IDEJOOOH_01243
   Rhea 22812, 22813; KEGG R01220; MetaNetX MNXR101749

7. Tetrahydrofolate aminomethyltransferase, EC 2.1.2.10
   H2O + 5,10-Methenyltetrahydrofolate -> 5-Formyltetrahydrofolate + H+  (cytosol)
   Genes: IDEJOOOH_03671
   Rhea 34767, 34768; KEGG R02300; MetaNetX MNXR99614

8. Methylenetetrahydrofolate dehydrogenase  NAD, EC 1.5.1.15
   5,10-Methylenetetrahydrofolate + NAD+ -> 5,10-Methenyltetrahydrofolate + NADH  (cytosol)
   Genes: IDEJOOOH_01797
   Rhea 22892, 22893; KEGG R01218; MetaNetX MNXR101750

9. 5,10-methylenetetrahydrofolate reductase (NADH), EC 1.5.1.20
   2 H+ + 5,10-Methylenetetrahydrofolate + NADH -> 5-Methyltetrahydrofolate + NAD+  (cytosol)
   Genes: IDEJOOOH_04372
   Rhea 19821, 19822; KEGG R07168; MetaNetX MNXR101751

Genes: IDEJOOOH_02274, IDEJOOOH_01617, IDEJOOOH_00269, IDEJOOOH_01867, IDEJOOOH_04522, IDEJOOOH_02265, IDEJOOOH_02266, IDEJOOOH_02267, IDEJOOOH_03520, IDEJOOOH_01243, IDEJOOOH_01797, IDEJOOOH_04372, IDEJOOOH_03671

Subsystem: Folate Metabolism